MYb176 (Mvgnu/glyclact): Glyoxylate Metabolism
Organism: an organism or community that the file does not name
4 reactions and 4 genes.
The model file names no subsystems; reactions are grouped by the subsystem or pathway that their identifiers have in BiGG, VMH, KEGG or MetaCyc, so a group may be only a fragment of its pathway.

1. Dehydroglycine Hydratase
   Dehydroglycine + H2O + H+ => Glyoxylate + Ammonium  (cytosol)
   Genes: none (spontaneous)

2. Glycolate dehydrogenase (NAD), EC 1.1.1.26, 1.1.1.29, 1.1.1.79
   Glyoxylate + H+ + NADH => Glycolate + NAD+  (cytosol)
   Genes: GAPJFNCP_01601 or GAPJFNCP_03238

3. Glycolate dehydrogenase (NADP), EC 1.1.1.79
   Glyoxylate + H+ + NADPH => Glycolate + NADP+  (cytosol)
   Genes: GAPJFNCP_01601 or GAPJFNCP_03238

4. Glycerate kinase, EC 2.7.1.31
   ATP + (R)-Glycerate => 3-Phospho-D-glycerate + ADP + H+  (cytosol)
   Genes: GAPJFNCP_02779 or GAPJFNCP_03100